ecoli_k12_genome (kshitijtandon/fisabio-gapseq-workshop): L-serine degradation
Organism: an organism or community that the file does not name
3 reactions and 3 genes.

- L-Serine => Pyruvate + NH3 in the cytosol. L-serine ammonia-lyase (EC 4.3.1.19, 4.2.1.16), encoded by NP_417587.1 or NP_418220.1 or YP_026204.1.
- L-Serine <=> H2O + Dehydroalanine in the cytosol. L-Serine hydro-lyase (deaminating) (EC 4.3.1.17, 4.2.1.13), encoded by NP_417587.1 or YP_026204.1.
- H2O + Dehydroalanine => Pyruvate + NH3 in the cytosol. 2-Aminoacrylate aminohydrolase (EC 4.3.1.17, 4.2.1.13), encoded by NP_417587.1 or YP_026204.1.

Genes: NP_417587.1, NP_418220.1, YP_026204.1